# Vibrio cholerae infection - Pseudomonas aeruginosa c7447m
KEGG pathway paec05110
Organism: Pseudomonas aeruginosa c7447m (Prokaryotes > Bacteria > other Gammaproteobacteria > Pseudomonas)
Projected from a reference pathway through KEGG orthologs, so not all of it need apply to this organism.
Class: Human Diseases > Infectious disease: bacterial

Cholera toxin (CTX) is one of the main virulence factors of Vibrio cholerae. Once secreted, CTX B-chain (CTXB) binds to ganglioside GM1 on the surface of the host's cells. After binding takes place, the entire CTX complex is carried from plasma membrane (PM) to endoplasmic reticulum (ER). In the ER, the A-chain (CTXA) is recognized by protein disulfide isomerase (PDI), unfolded, and delivered to the membrane where the membrane-associated ER-oxidase, Ero1, oxidizes PDI to release the CTXA into the protein-conducting channel, Sec61. CTXA is then retro-translocated to the cytosol and induces water and electrolyte secretion by increasing cAMP levels via adenylate cyclase (AC) to exert toxicity. Other than CTX, Vibrio cholerae generates several toxins that are perilous to eukaryotic cells. Zonula occludens toxin (ZOT) causes tight junction disruption through protein kinase C-dependent actin polymerization. RTX toxin (RtxA) causes actin depolymerization by covalently cross-linking actin monomers into dimers, trimers, and higher multimers. Vibrio cholerae cytolysin (VCC) is an important pore-forming toxin. The assembly of VCC anion channels in cells cause vacuolization and lysis.

Genes:
M802_744: zonular occludens toxin family protein [K10954]
